AGORA2 Escherichia coli KTE200: Purine catabolism
Organism: Escherichia coli KTE200
17 reactions and 24 genes.

reaction | equation | compartment | EC | gene rule | PMID
5aizc decarboxylase | 5-amino-1-(5-phospho-D-ribosyl)imidazole-4-carboxylate + H+ → 5-amino-1-(5-phospho-D-ribosyl)imidazole + CO2 | cytosol | 4.1.1.21 | (A15A_RS20240 and A15A_RS20235) or A15A_RS20240 or A15A_RS20235 | -
5-Hydroxyisourate amidohydrolase | 5-Hydroxyisourate + H2O ⇌ 5-Hydroxy-2-oxo-4-ureido-2,5-dihydro-1H-imidazole-5-carboxylate + H+ | cytosol | - | A15A_RS17300 or WP_000126528.1 | -
Adenosine Deaminase | Adenosine + H2O + H+ → Inosine + Ammonium | cytosol | 3.5.4.4 | WP_000567490.1 or A15A_RS14130 | -
Purine-Nucleoside Phosphorylase (Inosine) | Inosine + phosphate ⇌ Hypoxanthine + alpha-D-Ribose 1-phosphate | cytosol | 2.4.2.1, 2.4.2.15 | A15A_RS23095 or WP_000224877.1 | -
Purine-Nucleoside Phosphorylase (Deoxyinosine) | Deoxyinosine + phosphate ⇌ 2-Deoxy-D-ribose 1-phosphate + Hypoxanthine | cytosol | 2.4.2.1, 2.4.2.4 | A15A_RS23095 or WP_000224877.1 | -
Purine-Nucleoside Phosphorylase (Deoxyadenosine) | 2-deoxyadenosine + phosphate ⇌ 2-Deoxy-D-ribose 1-phosphate + Adenine | cytosol | 2.4.2.1 | A15A_RS23095 or WP_000224877.1 | -
Purine-Nucleoside Phosphorylase (Deoxyguanosine) | Deoxyguanosine + phosphate ⇌ 2-Deoxy-D-ribose 1-phosphate + Guanine | cytosol | 2.4.2.1, 2.4.2.4 | A15A_RS23095 or WP_000224877.1 | -
Guanine Deaminase | Guanine + H2O + H+ → Ammonium + Xanthine | cytosol | 3.5.4.3 | (A15A_RS07535 or WP_001377034.1) or (A15A_RS14130 or WP_000567490.1) | -
Xanthine phosphoribosyltransferase, reversible | Diphosphate + Xanthosine 5-phosphate ⇌ 5-Phospho-alpha-D-ribose 1-diphosphate + Xanthine | cytosol | 2.4.2.22, 2.4.2.8 | A15A_RS22390 or A15A_RS21475 or WP_001291990.1 | -
Xanthine:NAD+ Oxidoreductase | H2O + NAD+ + Xanthine → H+ + NADH + Urate | cytosol | 1.17.1.4 | A15A_RS21415 or (A15A_RS07620 and A15A_RS07615 and A15A_RS07610) | -
Purine-Nucleoside Phosphorylase (Guanosine) | Guanosine + phosphate ⇌ Guanine + alpha-D-Ribose 1-phosphate | cytosol | 2.4.2.1, 2.4.2.15 | A15A_RS23095 or WP_000224877.1 | -
Purine nucleoside:orthophosphate ribosyltransferase | Nebularine + phosphate ⇌ Purine + alpha-D-Ribose 1-phosphate | cytosol | - | WP_000224877.1 | -
adenosine hydrolase | Adenosine + H2O → Adenine + D-ribose | cytosol | 3.2.2.8 | A15A_RS11295 or A15A_RS22845 | -
allantoinase | Allantoin + H2O → allantoate + H+ | cytosol | 3.5.2.5 | A15A_RS20290 | -
5-Nucleotidase (IMP) | H2O + IMP → Inosine + phosphate | cytosol | 3.1.3.5, 3.1.3.99 | A15A_RS20450 or A15A_RS03280 | -
ureidoglycolate dehydrogenase | NAD+ + (-)-Ureidoglycolate → H+ + NADH + Oxalureate | cytosol | 1.1.1.154 | (A15A_RS20265 or WP_000703947.1) or (WP_000703947.1 or A15A_RS20265) | -
(S)-urdglyc[c]:nad[c]P+ oxidoreductase | NADP+ + (-)-Ureidoglycolate ⇌ H+ + NADPH + Oxalureate | cytosol | 1.1.1.154 | (WP_000703947.1 or A15A_RS20265) or (WP_000703947.1 or A15A_RS20265) | -

Genes: A15A_RS20240, A15A_RS20235, A15A_RS17300, WP_000126528.1, WP_000567490.1, A15A_RS14130, A15A_RS11295, A15A_RS22845, A15A_RS20290, A15A_RS07535, WP_001377034.1, A15A_RS20450, A15A_RS03280, WP_000224877.1, A15A_RS23095, A15A_RS20265, WP_000703947.1, A15A_RS22390, A15A_RS21475, WP_001291990.1, A15A_RS21415, A15A_RS07620, A15A_RS07615, A15A_RS07610